Reactions with no subsystem in Psychromonas ingrahamii 37 (part 2 of 2)
Subsystem of KBase model GCF_000015285.1, a genome-scale metabolic model of Psychromonas ingrahamii 37. It holds 223 reactions and 197 genes.

reaction | equation | compartment | EC | gene rule | PMID
6-methyl-trans-oct-2-enoyl-ACP:NAD+ oxidoreductase (A-specific) | NADH + H+ + 6-methyl-trans-oct-2-enoyl-ACP -> NAD + 6-methyl-octanoyl-ACP | cytosol | 1.3.1.0 | - | -
6-methyl-octanoyl-ACP:malonyl-[acyl-carrier-protein] C-acyltransferase (decarboxylating) | Malonyl-acyl-carrierprotein- + 6-methyl-octanoyl-ACP -> CO2 + ACP + 8-methyl-3-oxo-decanoyl-ACP | cytosol | 2.3.1.0 | PING_RS05780 and PING_RS05760 | -
8-methyl-3-oxo-decanoyl-ACP:NADP+ oxidoreductase | NADPH + H+ + 8-methyl-3-oxo-decanoyl-ACP <-> NADP + 8-methyl-3-hydroxy-decanoyl-ACP | cytosol | 1.1.1.0 | PING_RS05770 | -
8-methyl-3-hydroxy-decanoyl-ACP hydro-lyase | 8-methyl-3-hydroxy-decanoyl-ACP -> H2O + 8-methyl-trans-dec-2-enoyl-ACP | cytosol | 4.2.1.0 | - | -
8-methyl-trans-dec-2-enoyl-ACP:NAD+ oxidoreductase (A-specific) | NADH + H+ + 8-methyl-trans-dec-2-enoyl-ACP -> NAD + 8-methyl-decanoyl-ACP | cytosol | 1.3.1.0 | - | -
8-methyl-decanoyl-ACP:malonyl-[acyl-carrier-protein] C-acyltransferase (decarboxylating) | Malonyl-acyl-carrierprotein- + 8-methyl-decanoyl-ACP -> CO2 + ACP + 10-methyl-3-oxo-dodecanoyl-ACP | cytosol | 2.3.1.0 | PING_RS05780 and PING_RS05760 | -
10-methyl-3-oxo-dodecanoyl-ACP:NADP+ oxidoreductase | NADPH + H+ + 10-methyl-3-oxo-dodecanoyl-ACP <-> NADP + 10-methyl-3-hydroxy-dodecanoyl-ACP | cytosol | 1.1.1.0 | PING_RS05770 | -
10-methyl-3-hydroxy-dodecanoyl-ACP hydro-lyase | 10-methyl-3-hydroxy-dodecanoyl-ACP -> H2O + 10-methyl-trans-dodec-2-enoyl-ACP | cytosol | 4.2.1.0 | - | -
10-methyl-trans-dodec-2-enoyl-ACP:NAD+ oxidoreductase (A-specific) | NADH + H+ + 10-methyl-trans-dodec-2-enoyl-ACP -> NAD + 10-methyl-dodecanoyl-ACP | cytosol | 1.3.1.0 | - | -
10-methyl-dodecanoyl-ACP:malonyl-[acyl-carrier-protein] C-acyltransferase (decarboxylating) | Malonyl-acyl-carrierprotein- + 10-methyl-dodecanoyl-ACP -> CO2 + ACP + 12-methyl-3-oxo-tetra-decanoyl-ACP | cytosol | 2.3.1.0 | PING_RS05780 and PING_RS05760 | -
12-methyl-3-oxo-tetra-decanoyl-ACP:NADP+ oxidoreductase | NADPH + H+ + 12-methyl-3-oxo-tetra-decanoyl-ACP <-> NADP + 12-methyl-3-hydroxy-tetra-decanoyl-ACP | cytosol | 1.1.1.0 | PING_RS05770 | -
12-methyl-3-hydroxy-tetra-decanoyl-ACP hydro-lyase | 12-methyl-3-hydroxy-tetra-decanoyl-ACP -> H2O + 12-methyl-trans-tetra-dec-2-enoyl-ACP | cytosol | 4.2.1.0 | - | -
12-methyl-trans-tetra-dec-2-enoyl-ACP:NAD+ oxidoreductase (A-specific) | NADH + H+ + 12-methyl-trans-tetra-dec-2-enoyl-ACP -> NAD + 12-methyl-tetra-decanoyl-ACP | cytosol | 1.3.1.0 | - | -
12-methyl-tetra-decanoyl-ACP:malonyl-[acyl-carrier-protein] C-acyltransferase (decarboxylating) | Malonyl-acyl-carrierprotein- + 12-methyl-tetra-decanoyl-ACP -> CO2 + ACP + 14-methyl-3-oxo-hexa-decanoyl-ACP | cytosol | 2.3.1.0 | PING_RS05780 and PING_RS05760 | -
14-methyl-3-oxo-hexa-decanoyl-ACP:NADP+ oxidoreductase | NADPH + H+ + 14-methyl-3-oxo-hexa-decanoyl-ACP <-> NADP + 14-methyl-3-hydroxy-hexa-decanoyl-ACP | cytosol | 1.1.1.0 | PING_RS05770 | -
14-methyl-3-hydroxy-hexa-decanoyl-ACP hydro-lyase | 14-methyl-3-hydroxy-hexa-decanoyl-ACP -> H2O + 14-methyl-trans-hexa-dec-2-enoyl-ACP | cytosol | 4.2.1.0 | - | -
14-methyl-trans-hexa-dec-2-enoyl-ACP:NAD+ oxidoreductase (A-specific) | NADH + H+ + 14-methyl-trans-hexa-dec-2-enoyl-ACP -> NAD + 14-methyl-hexa-decanoyl-ACP | cytosol | 1.3.1.0 | - | -
anteisoheptadecanoyl-lipoteichoic acid synthesis (n=24), linked, N-acetylglucosamine substituted | 24 UDP-N-acetylglucosamine + Anteisoheptadecanoyllipoteichoic acid (n=24), linked, unsubstituted <-> 24 UDP + Anteisoheptadecanoyllipoteichoic acid (n=24), linked, N-acetyl-D-glucosamine | cytosol | 2.7.8.- | PING_RS04180 | -
citrate hydroxymutase | Citrate <-> Isocitrate | cytosol | 4.2.1.3 | PING_RS14940 and PING_RS10955 | -
(S,S)-Butane-2,3-diol:NAD+ oxidoreductase | NAD + (S,S)-2,3-Butanediol <-> NADH + H+ + (S)-Acetoin | cytosol | - | PING_RS14340 and PING_RS13080 | -
carbamate hydro-lyase | H2O + Cyanate -> Carbamate | cytosol | 4.2.1.104 | PING_RS03685 | -
DNA replication | -> DNA replication | cytosol | - | PING_RS14790 and PING_RS17310 and PING_RS04550 and PING_RS15255 and PING_RS17510 and PING_RS12040 and PING_RS01680 and PING_RS10230 and PING_RS05905 and PING_RS11740 and PING_RS00075 and PING_RS12790 and PING_RS06290 and PING_RS19155 and PING_RS19140 and PING_RS19385 and PING_RS19145 | -
rxn12008 | Isopentenyldiphosphate + all-trans-Heptaprenyl diphosphate -> PPi + H+ + Farnesylfarnesylgeraniol | cytosol | 2.5.1.- | PING_RS02755 | -
aminopeptidase | H2O + gly-asp-L <-> Glycine + L-Aspartate | cytosol | 3.4.13.18 | PING_RS15475 or PING_RS02105 or PING_RS12075 or PING_RS04705 or PING_RS07055 | -
Gly-Phe aminopeptidase | H2O + Gly-Phe <-> Glycine + L-Phenylalanine | cytosol | 3.4.11.2 | PING_RS15475 or PING_RS02105 or PING_RS12075 or PING_RS04705 or PING_RS07055 | -
aminopeptidase | H2O + L-alanylglycine <-> Glycine + L-Alanine | cytosol | 3.4.13.18 | PING_RS15475 or PING_RS02105 or PING_RS12075 or PING_RS04705 or PING_RS07055 | -
Gly-Try aminopeptidase | H2O + Gly-Tyr <-> Glycine + L-Tyrosine | cytosol | 3.4.11.2 | PING_RS15475 or PING_RS02105 or PING_RS12075 or PING_RS04705 or PING_RS07055 | -
aminopeptidase | H2O + Gly-Gln <-> Glycine + L-Glutamine | cytosol | 3.4.13.18 | PING_RS15475 or PING_RS02105 or PING_RS12075 or PING_RS04705 or PING_RS07055 | -
Gly-Cys aminopeptidase | H2O + Gly-Cys <-> Glycine + L-Cysteine | cytosol | 3.4.11.2 | PING_RS15475 or PING_RS02105 or PING_RS12075 or PING_RS04705 or PING_RS07055 | -
methionyl aminopeptidase | H2O + gly-glu-L <-> L-Glutamate + Glycine | cytosol | - | PING_RS15475 or PING_RS02105 or PING_RS12075 or PING_RS04705 or PING_RS07055 | -
10-Formyltetrahydrofolate:L-glutamate ligase (ADP-forming) | ATP + L-Glutamate + 10-Formyltetrahydrofolate -> ADP + Phosphate + H+ + 10-Formyl-THF-L-glutamate | cytosol | 6.3.2.12, 6.3.2.17 | PING_RS10215 | -
methionyl aminopeptidase | H2O + ala-L-glu-L <-> L-Glutamate + L-Alanine | cytosol | - | PING_RS15475 or PING_RS02105 or PING_RS12075 or PING_RS04705 or PING_RS07055 | -
4-Hydroxy-L-glutamate:2-oxoglutarate aminotransferase | 2-Oxoglutarate + 4-Hydroxy-L-glutamate <-> L-Glutamate + 4-Hydroxy-2-oxoglutarate | cytosol | 2.6.1.23 | PING_RS10255 and PING_RS00275 | -
gamma-glutamyltranspeptidase family protein | L-Glutamate + H+ + L-3-Cyanoalanine -> H2O + CO2 + gamma-Glutamyl-3-aminopropiononitrile | cytosol | 2.3.2.2 | PING_RS12515 and PING_RS12370 | -
methionyl aminopeptidase | H2O + ala-L-Thr-L <-> L-Alanine + L-Threonine | cytosol | - | PING_RS15475 or PING_RS02105 or PING_RS12075 or PING_RS04705 or PING_RS07055 | -
aminopeptidase | H2O + Ala-Gln <-> L-Alanine + L-Glutamine | cytosol | 3.4.13.18 | PING_RS15475 or PING_RS02105 or PING_RS12075 or PING_RS04705 or PING_RS07055 | -
aminopeptidase | H2O + ala-L-asp-L <-> L-Alanine + L-Aspartate | cytosol | 3.4.13.18 | PING_RS15475 or PING_RS02105 or PING_RS12075 or PING_RS04705 or PING_RS07055 | -
aminopeptidase | H2O + Ala-His <-> L-Alanine + L-Histidine | cytosol | 3.4.13.18 | PING_RS15475 or PING_RS02105 or PING_RS12075 or PING_RS04705 or PING_RS07055 | -
methionyl aminopeptidase | H2O + H+ + met-L-ala-L <-> L-Alanine + L-Methionine | cytosol | - | PING_RS15475 or PING_RS02105 or PING_RS12075 or PING_RS04705 or PING_RS07055 | -
aminopeptidase | H2O + Gly-Met <-> Glycine + L-Methionine | cytosol | 3.4.13.18 | PING_RS15475 or PING_RS02105 or PING_RS12075 or PING_RS04705 or PING_RS07055 | -
Gly-Leu aminopeptidase | H2O + Gly-Leu <-> Glycine + L-Leucine | cytosol | 3.4.11.2 | PING_RS15475 or PING_RS02105 or PING_RS12075 or PING_RS04705 or PING_RS07055 | -
methionyl aminopeptidase | H2O + gly-asn-L <-> Glycine + L-Asparagine | cytosol | - | PING_RS15475 or PING_RS02105 or PING_RS12075 or PING_RS04705 or PING_RS07055 | -
isopentadecanoyl-lipoteichoic acid synthesis (n=24), linked, glucose substituted | 24 UDP-glucose + Isopentadecanoyllipoteichoic acid (n=24), linked, unsubstituted <-> 24 UDP + Isopentadecanoyllipoteichoic acid (n=24), linked, glucose substituted | cytosol | 2.4.1.52 | PING_RS02320 and PING_RS02395 | -
4-methyl-pentanoyl-ACP:malonyl-[acyl-carrier-protein] C-acyltransferase (decarboxylating) | Malonyl-acyl-carrierprotein- + 4-methyl-pentanoyl-ACP -> CO2 + ACP + 6-methyl-3-oxo-heptanoyl-ACP | cytosol | 2.3.1.0 | PING_RS05780 and PING_RS05760 | -
6-methyl-3-oxo-heptanoyl-ACP:NADP+ oxidoreductase | NADPH + H+ + 6-methyl-3-oxo-heptanoyl-ACP <-> NADP + 6-methyl-3-hydroxy-heptanoyl-ACP | cytosol | 1.1.1.0 | PING_RS05770 | -
NAD kinase (dTTP) | NAD + TTP <-> NADP + H+ + dTDP | cytosol | 2.7.1.23 | PING_RS04810 | -
palmitoyl-lipoteichoic acid synthesis (n=24), linked, N-acetylglucosamine substituted | 24 UDP-N-acetylglucosamine + Palmitoyllipoteichoic acid (n=24), linked, unsubstituted <-> 24 UDP + Palmitoyllipoteichoic acid (n=24), linked, N-acetyl-D-glucosamine | cytosol | 2.7.8.- | PING_RS04180 | -
methionyl aminopeptidase | H2O + gly-pro-L -> Glycine + L-Proline | cytosol | - | PING_RS15475 or PING_RS02105 or PING_RS12075 or PING_RS04705 or PING_RS07055 | -
(S)-2-methylbutanoyl-CoA:oxygen 2,3-oxidoreductase | O2 + 2 2-Methylbutyryl-CoA <-> 2 H2O + 2 Tiglyl-CoA | cytosol | 1.3.99.2 | PING_RS13440 | -
FACOAL150(anteiso) | ATP + CoA + fa4 -> PPi + AMP + fa4coa | cytosol | 6.2.1.3 | PING_RS05385 and PING_RS05060 and PING_RS13455 | -
6-methyl-heptanoyl-ACP:malonyl-[acyl-carrier-protein] C-acyltransferase (decarboxylating) | Malonyl-acyl-carrierprotein- + 6-methyl-heptanoyl-ACP -> CO2 + ACP + 8-methyl-3-oxo-nonanoyl-ACP | cytosol | 2.3.1.0 | PING_RS05780 and PING_RS05760 | -
8-methyl-3-oxo-nonanoyl-ACP:NADP+ oxidoreductase | NADPH + H+ + 8-methyl-3-oxo-nonanoyl-ACP <-> NADP + 8-methyl-3-hydroxy-nonanoyl-ACP | cytosol | 1.1.1.0 | PING_RS05770 | -
anteisopentadecanoyl-lipoteichoic acid synthesis (n=24), linked, N-acetylglucosamine substituted | 24 UDP-N-acetylglucosamine + Anteisopentadecanoyllipoteichoic acid (n=24), linked, unsubstituted <-> 24 UDP + Anteisopentadecanoyllipoteichoic acid (n=24), linked, N-acetyl-D-glucosamine | cytosol | 2.7.8.- | PING_RS04180 | -
NCAIR synthetase and NCAIR mutase | ATP + H2CO3 + AIR -> ADP + Phosphate + H+ + 5'-Phosphoribosyl-4-carboxy-5-aminoimidazole | cytosol | - | PING_RS10605 and PING_RS10610 and PING_RS00435 | -
4-amino-5-hydroxymethyl-2-methylpyrimidine synthetase | H2O + AIR <-> 0.5 O2 + Phosphate + H+ + Glycolaldehyde + Toxopyrimidine | cytosol | - | PING_RS01915 | -
Acetyl-CoA:carbon-dioxide ligase (ADP-forming) | Acetyl-CoA + Carboxybiotin-carboxyl-carrier protein -> Malonyl-CoA + Holo-[carboxylase] | cytosol | 6.4.1.2 | PING_RS14630 | -
guanylate kinase (GMP:dATP) | H+ + dATP + GMP <-> GDP + dADP | cytosol | - | PING_RS19005 and PING_RS18690 | -
RNA transcription | -> RNA transcription | cytosol | - | PING_RS10350 and PING_RS13495 and PING_RS03375 and PING_RS17360 and PING_RS18080 and PING_RS04290 and PING_RS18620 and PING_RS00940 and PING_RS01675 and PING_RS17810 and PING_RS17815 | -
anteisoheptadecanoyl-lipoteichoic acid synthesis (n=24), linked, glucose substituted | 24 UDP-glucose + Anteisoheptadecanoyllipoteichoic acid (n=24), linked, unsubstituted <-> 24 UDP + Anteisoheptadecanoyllipoteichoic acid (n=24), linked, glucose substituted | cytosol | 2.4.1.52 | PING_RS02320 and PING_RS02395 | -
Ferrocytochrome-c:oxygen oxidoreductase | O2 + 4 H+ + 4 Cytochrome c2+ <-> 2 H2O + 4 Cytochrome c3+ | cytosol | 1.7.2.1, 1.9.3.1 | PING_RS14025 or PING_RS04925 or PING_RS14020 or PING_RS04930 or PING_RS04935 or PING_RS04940 or PING_RS14010 | -
aldehyde dehydrogenase (aminoacetaldehyde, NAD) | H2O + NAD + Aminoacetaldehyde -> NADH + Glycine + 2 H+ | cytosol | - | PING_RS13070 | -
aminopeptidase | H2O + Ala-Leu -> L-Alanine + L-Leucine | cytosol | 3.4.13.18 | PING_RS15475 or PING_RS02105 or PING_RS12075 or PING_RS04705 or PING_RS07055 | -
myristoyl-lipoteichoic acid synthesis (n=24), linked, glucose substituted | 24 UDP-glucose + Myristoyllipoteichoic acid (n=24), linked, unsubstituted <-> 24 UDP + Myristoyllipoteichoic acid (n=24), linked, glucose substituted | cytosol | 2.4.1.52 | PING_RS02320 and PING_RS02395 | -
FACOAL170(anteiso) | ATP + CoA + fa12 -> PPi + AMP + fa12coa | cytosol | 6.2.1.3 | PING_RS05385 and PING_RS05060 and PING_RS13455 | -
2-octaprenyl-6-methoxyphenol hydroxylase | O2 + 2-Octaprenyl-6-methoxyphenol -> H2O + 2-Octaprenyl-6-methoxy-1,4-benzoquinone | cytosol | - | PING_RS03215 and PING_RS03210 | -
Protein biosynthesis | -> Protein biosynthesis | cytosol | - | PING_RS17680 and PING_RS02760 and PING_RS17830 and PING_RS18155 and PING_RS08505 and PING_RS17720 and PING_RS18190 and PING_RS18210 and PING_RS18090 and PING_RS16860 and PING_RS02765 and PING_RS17370 and PING_RS14740 and PING_RS18160 and PING_RS17825 and PING_RS17670 and PING_RS03670 and PING_RS00315 and PING_RS00320 and PING_RS17780 and PING_RS17455 and PING_RS18135 and PING_RS18180 and PING_RS17685 and PING_RS02095 and PING_RS18115 and PING_RS00900 and PING_RS18175 and PING_RS00065 and PING_RS18140 and PING_RS18100 and PING_RS08730 and PING_RS18205 and PING_RS19200 and PING_RS11430 and PING_RS18130 and PING_RS00465 and PING_RS17355 and PING_RS07410 and PING_RS18110 and PING_RS18125 and PING_RS07405 and PING_RS13475 and PING_RS14825 and PING_RS10010 and PING_RS06180 and PING_RS18165 and PING_RS13490 and PING_RS15330 and PING_RS18075 and PING_RS15250 and PING_RS01690 and PING_RS04840 and PING_RS18085 and PING_RS18150 and PING_RS18145 and PING_RS04330 and PING_RS06300 and PING_RS11425 and PING_RS14830 and PING_RS18185 and PING_RS18195 and PING_RS05750 and PING_RS18200 and PING_RS17785 and PING_RS16875 and PING_RS08485 and PING_RS13480 and PING_RS17820 and PING_RS11440 and PING_RS18120 and PING_RS13500 and PING_RS11265 and PING_RS19205 and PING_RS18095 and PING_RS13485 and PING_RS18170 | -
12-methyl-tridecanoyl-ACP:malonyl-[acyl-carrier-protein] C-acyltransferase (decarboxylating) | Malonyl-acyl-carrierprotein- + 12-methyl-tridecanoyl-ACP -> CO2 + ACP + 14-methyl-3-oxo-pentadecanoyl-ACP | cytosol | 2.3.1.0 | PING_RS05780 and PING_RS05760 | -
14-methyl-3-oxo-pentadecanoyl-ACP:NADP+ oxidoreductase | NADPH + H+ + 14-methyl-3-oxo-pentadecanoyl-ACP <-> NADP + 14-methyl-3-hydroxy-pentadecanoyl-ACP | cytosol | 1.1.1.0 | PING_RS05770 | -
Poly(glycerol-phosphate) alpha-glucosyltransferase | 45 UDP-glucose + Prenol-45n teichoic acid <-> 45 UDP + Prenol-45n teichoic acid-glucose substituted | cytosol | 2.4.1.52 | PING_RS02320 and PING_RS02395 | -
acyl-CoA dehydrogenase (decanoyl-CoA) | NADH + H+ + (2E)-Decenoyl-CoA -> NAD + Decanoyl-CoA | cytosol | - | PING_RS13440 | -
anteisopentadecanoyl-lipoteichoic acid synthesis (n=24), linked, glucose substituted | 24 UDP-glucose + Anteisopentadecanoyllipoteichoic acid (n=24), linked, unsubstituted <-> 24 UDP + Anteisopentadecanoyllipoteichoic acid (n=24), linked, glucose substituted | cytosol | 2.4.1.52 | PING_RS02320 and PING_RS02395 | -
ATP:D-fructose 6-phosphotransferase | ATP + D-Fructose <-> ADP + H+ + D-fructose-6-phosphate | cytosol | 2.7.1.1, 2.7.1.4 | PING_RS05175 | -
D-mannose-6-phosphate aldose-ketose-isomerase | D-mannose-6-phosphate <-> D-fructose-6-phosphate | cytosol | 5.3.1.8 | PING_RS04045 | -
D-glucose-6-phosphate aldose-ketose-isomerase | D-glucose-6-phosphate <-> D-fructose-6-phosphate | cytosol | 5.3.1.9 | PING_RS01745 | -
teichuronic acid (n=45), unlinked, GalNAc-GlcA repeated | 45 UDPglucuronate + 45 UDP-N-acetyl-D-galactosamine <-> 45 UDP + 45 UMP + teichuronic acid (GlcA + GalNac, 45 repeating unit) | cytosol | - | PING_RS04110 | -
2-Acetolactate methylmutase | ALCTT <-> 2-Oxo-3-hydroxyisovalerate | cytosol | 5.4.99.3 | PING_RS04495 | -
3-Oxooctodecanoyl-ACP:malonyl-[acyl-carrier-protein] C-acyltransferase (decarboxylating) | hexadecanoyl-acp + Malonyl-acyl-carrierprotein- -> CO2 + ACP + 3-Oxooctodecanoyl-ACP | cytosol | 2.3.1.0 | PING_RS05780 and PING_RS05760 | -
3-Hydroxyoctodecanoyl-ACP:NADP+ oxidoreductase | NADPH + H+ + 3-Oxooctodecanoyl-ACP <-> NADP + 3-Hydroxyoctodecanoyl-ACP | cytosol | 1.1.1.0 | PING_RS05770 | -
isopentadecanoyl-lipoteichoic acid synthesis (n=24), linked, N-acetylglucosamine substituted | 24 UDP-N-acetylglucosamine + Isopentadecanoyllipoteichoic acid (n=24), linked, unsubstituted <-> 24 UDP + Isopentadecanoyllipoteichoic acid (n=24), linked, N-acetyl-D-glucosamine | cytosol | 2.7.8.- | PING_RS04180 | -
rxn04132 | H2O + 5-Hydroxyisourate -> CO2 + H+ + (R)-Allantoin | cytosol | - | - | -
isoheptadecanoyl-lipoteichoic acid synthesis (n=24), linked, N-acetylglucosamine substituted | 24 UDP-N-acetylglucosamine + Isoheptadecanoyllipoteichoic acid (n=24), linked, unsubstituted <-> 24 UDP + Isoheptadecanoyllipoteichoic acid (n=24), linked, N-acetyl-D-glucosamine | cytosol | 2.7.8.- | PING_RS04180 | -
FACOAL140(ISO) | ATP + CoA + fa1 -> PPi + AMP + fa1coa | cytosol | 6.2.1.3 | PING_RS05385 and PING_RS05060 and PING_RS13455 | -
isotetradecanoyl-lipoteichoic acid synthesis (n=24), linked, glucose substituted | 24 UDP-glucose + Isotetradecanoyllipoteichoic acid (n=24), linked, unsubstituted <-> 24 UDP + Isotetradecanoyllipoteichoic acid (n=24), linked, glucose substituted | cytosol | 2.4.1.52 | PING_RS02320 and PING_RS02395 | -
beta-glucosidase (methyl-alpha-D-glucoside) | H2O + alpha-Methyl-D-glucoside <-> D-Glucose + Methanol | cytosol | 3.2.1.21 | PING_RS10895 | -
beta-glucosidase | H2O + beta-Methylglucoside <-> D-Glucose + Methanol | cytosol | 3.2.1.21 | PING_RS10895 | -
malonate carboxy-lyase (biotin-independent/biotin-dependent) | H+ + Malonate -> CO2 + Acetate | cytosol | 4.1.1.88, 4.1.1.89 | PING_RS18860 and PING_RS18870 and PING_RS18855 | -
Glycerone phosphate phosphohydrolase (alkaline optimum) | H2O + Glycerone-phosphate -> Phosphate + Glycerone | cytosol | 3.1.3.1, 3.1.3.2 | PING_RS13570 and PING_RS03350 and PING_RS17595 and PING_RS16175 | -
glycerol-3-phosphate: acyl-coa acyltransferase (16:0) | H+ + Glycerol-3-phosphate + Palmitoyl-CoA -> CoA + 1-hexadecanoyl-sn-glycerol 3-phosphate | cytosol | 2.3.1.15 | PING_RS01030 or (PING_RS00915 and PING_RS05755) | -
palmitoyl-1-acylglycerol-3-phosphate O-acyltransferase | Palmitoyl-CoA + 1-hexadecanoyl-sn-glycerol 3-phosphate -> CoA + 1,2-dihexadecanoyl-sn-glycerol 3-phosphate | cytosol | 2.3.1.51 | PING_RS15800 and PING_RS04545 | -
4a-hydroxytetrahydrobiopterin hydro-lyase | 4a-Hydroxytetrahydrobiopterin <-> H2O + Dihydrobiopterin | cytosol | 4.2.1.96 | PING_RS03705 | -
FACOAL170(ISO) | ATP + CoA + fa11 -> PPi + AMP + fa11coa | cytosol | 6.2.1.3 | PING_RS05385 and PING_RS05060 and PING_RS13455 | -
isohexadecanoyl-lipoteichoic acid synthesis (n=24), linked, glucose substituted | 24 UDP-glucose + Isohexadecanoyllipoteichoic acid (n=24), linked, unsubstituted <-> 24 UDP + Isohexadecanoyllipoteichoic acid (n=24), linked, glucose substituted | cytosol | 2.4.1.52 | PING_RS02320 and PING_RS02395 | -
isoheptadecanoyl-lipoteichoic acid synthesis (n=24), linked, glucose substituted | 24 UDP-glucose + Isoheptadecanoyllipoteichoic acid (n=24), linked, unsubstituted <-> 24 UDP + Isoheptadecanoyllipoteichoic acid (n=24), linked, glucose substituted | cytosol | 2.4.1.52 | PING_RS02320 and PING_RS02395 | -
stearoyl-lipoteichoic acid synthesis (n=24), linked, N-acetylglucosamine substituted | 24 UDP-N-acetylglucosamine + Stearoyllipoteichoic acid (n=24), linked, unsubstituted <-> 24 UDP + Stearoyllipoteichoic acid (n=24), linked, N-acetyl-D-glucosamine | cytosol | 2.7.8.- | PING_RS04180 | -
FACOAL150(ISO) | ATP + CoA + fa3 -> PPi + AMP + fa3coa | cytosol | 6.2.1.3 | PING_RS05385 and PING_RS05060 and PING_RS13455 | -
Dihydrolipoamide:NAD+ oxidoreductase | NAD + Dihydrolipoamide <-> NADH + H+ + Lipoamide | cytosol | 1.8.1.4 | (PING_RS15075 and PING_RS17940) or (PING_RS15075 and PING_RS14345) | -
isohexadecanoyl-lipoteichoic acid synthesis (n=24), linked, N-acetylglucosamine substituted | 24 UDP-N-acetylglucosamine + Isohexadecanoyllipoteichoic acid (n=24), linked, unsubstituted <-> 24 UDP + Isohexadecanoyllipoteichoic acid (n=24), linked, N-acetyl-D-glucosamine | cytosol | 2.7.8.- | PING_RS04180 | -
6-phospho-beta-D-glucosyl-(1->4)-D-glucose 6-phosphoglucohydrolase | H2O + cellobiose 6-phoshate -> D-Glucose + D-glucose-6-phosphate | cytosol | 3.2.1.86 | PING_RS14650 | -
1,4-alpha-glucan-branching enzyme | Phosphate + Glycogen <-> Glucose-1-phosphate + glycogen(n-1) | cytosol | - | PING_RS04630 | -
acyl-CoA dehydrogenase (dodecanoyl-CoA) | NADH + H+ + (2E)-Dodecenoyl-CoA -> NAD + Lauroyl-CoA | cytosol | - | PING_RS13440 | -
rxn04133 | H2O + 5-Hydroxyisourate -> CO2 + H+ + Allantoin | cytosol | - | - | -
Nitrogen:(NAD) oxidoreductase (N2O-forming) | NADH + H+ + Nitrous oxide -> H2O + NAD + N2 | cytosol | 1.7.99.6 | PING_RS07535 | -
8-methyl-nonanoyl-ACP:malonyl-[acyl-carrier-protein] C-acyltransferase (decarboxylating) | Malonyl-acyl-carrierprotein- + 8-methyl-nonanoyl-ACP -> CO2 + ACP + 10-methyl-3-oxo-undecanoyl-ACP | cytosol | 2.3.1.0 | PING_RS05780 and PING_RS05760 | -
10-methyl-3-oxo-undecanoyl-ACP:NADP+ oxidoreductase | NADPH + H+ + 10-methyl-3-oxo-undecanoyl-ACP <-> NADP + 10-methyl-3-hydroxy-undecanoyl-ACP | cytosol | 1.1.1.0 | PING_RS05770 | -
stearoyl-lipoteichoic acid synthesis (n=24), linked, glucose substituted | 24 UDP-glucose + Stearoyllipoteichoic acid (n=24), linked, unsubstituted <-> 24 UDP + Stearoyllipoteichoic acid (n=24), linked, glucose substituted | cytosol | 2.4.1.52 | PING_RS02320 and PING_RS02395 | -
myristoyl-lipoteichoic acid synthesis (n=24), linked, N-acetylglucosamine substituted | 24 UDP-N-acetylglucosamine + Myristoyllipoteichoic acid (n=24), linked, unsubstituted <-> 24 UDP + Myristoyllipoteichoic acid (n=24), linked, N-acetyl-D-glucosamine | cytosol | 2.7.8.- | PING_RS04180 | -
Cystathionine L-homocysteine-lyase (deaminating) | H2O + Cystathionine -> NH3 + Pyruvate + Homocysteine | cytosol | 4.4.1.8 | PING_RS03595 | -
2-Acetolactate pyruvate-lyase (carboxylating) | TPP + ALCTT <-> Pyruvate + 2-Hydroxyethyl-ThPP | cytosol | 2.2.1.6 | PING_RS17735 and PING_RS17730 and PING_RS01865 and PING_RS01860 | -
(S)-2-Aceto-2-hydroxybutanoate pyruvate-lyase (carboxylating) | 2-Oxobutyrate + 2-Hydroxyethyl-ThPP <-> TPP + 2-Aceto-2-hydroxybutanoate | cytosol | 2.2.1.6 | PING_RS17735 and PING_RS17730 and PING_RS01865 and PING_RS01860 | -
isotetradecanoyl-lipoteichoic acid synthesis (n=24), linked, N-acetylglucosamine substituted | 24 UDP-N-acetylglucosamine + Isotetradecanoyllipoteichoic acid (n=24), linked, unsubstituted <-> 24 UDP + Isotetradecanoyllipoteichoic acid (n=24), linked, N-acetyl-D-glucosamine | cytosol | 2.7.8.- | PING_RS04180 | -
10-methyl-undecanoyl-ACP:malonyl-[acyl-carrier-protein] C-acyltransferase (decarboxylating) | Malonyl-acyl-carrierprotein- + 10-methyl-undecanoyl-ACP -> CO2 + ACP + 12-methyl-3-oxo-tridecanoyl-ACP | cytosol | 2.3.1.0 | PING_RS05780 and PING_RS05760 | -
12-methyl-3-oxo-tridecanoyl-ACP:NADP+ oxidoreductase | NADPH + H+ + 12-methyl-3-oxo-tridecanoyl-ACP <-> NADP + 12-methyl-3-hydroxy-tridecanoyl-ACP | cytosol | 1.1.1.0 | PING_RS05770 | -
S-Adenosyl-L-methionine hydrolase | H+ + 5-Methylthioadenosine + L-Homoserine -> H2O + S-Adenosyl-L-methionine | cytosol | 3.3.1.2 | - | -
Methyltransferase | S-Adenosyl-L-methionine + Tetrahydropteroyltri-L-glutamate -> S-Adenosyl-homocysteine + H+ + 5-Methyltetrahydropteroyltri-L-glutamate | cytosol | 2.1.1.- | PING_RS17485 | -
peptide-methionine:thioredoxin-disulfide S-oxidoreductase | H2O + trdox + Peptide-L-methionine <-> trdrd + Peptide-L-methionine (R)-S-oxide | cytosol | 1.8.4.12 | PING_RS01145 | -
hydrogen peroxide reductase (thioredoxin) | H2O2 + trdrd -> 2 H2O + trdox | cytosol | 1.11.1.- | PING_RS16425 and PING_RS09165 and PING_RS19100 | -